papaverine biosynthesis in an organism or community that the file does not name
Subsystem of Soybean_GSMM (LucianaMartins26/DielModels), a genome-scale metabolic model of an organism or community that the file does not name. It holds 6 reactions.
The model file names no subsystems; reactions are grouped by the subsystem or pathway that their identifiers have in BiGG, VMH, KEGG or MetaCyc, so a group may be only a fragment of its pathway.

reaction | equation | compartment | EC | gene rule | PMID
RXN-14879_c | an unknown oxygen source + (S)-coclaurine → 6-O-methylnorlaudanosoline | cytosol | - | - | -
S-Adenosyl-L-methionine:6-O-methylnorlaudanosoline | 6-O-methylnorlaudanosoline + S-adenosyl-L-methionine → S-adenosyl-L-homocysteine + (S)-norreticuline + H+ | cytosol | - | - | -
RXN-14869_c | (S)-norreticuline + S-adenosyl-L-methionine → S-adenosyl-L-homocysteine + (S)-norlaudanine + H+ | cytosol | - | - | -
RXN-14870_c | (S)-norlaudanine + S-adenosyl-L-methionine → S-adenosyl-L-homocysteine + (S)-tetrahydropapaverine + H+ | cytosol | - | - | -
S-adenosyl-L-methionine:(S)-reticuline methyltransferase7-O-methyltransferase | S-adenosyl-L-methionine + (S)-reticuline → S-adenosyl-L-homocysteine + (S)-laudanine + H+ | cytosol | - | - | -
laudanine nethyltransferase | (S)-laudanine + S-adenosyl-L-methionine → S-adenosyl-L-homocysteine + laudanosine + H+ | cytosol | - | - | -